bin_38 (msysbio/microbetag): Fatty acid biosynthesis
Organism: an organism or community that the file does not name
28 reactions and 16 genes.
The model file names no subsystems; reactions are grouped by the subsystem or pathway that their identifiers have in BiGG, VMH, KEGG or MetaCyc, so a group may be only a fragment of its pathway.

reaction | equation | compartment | EC | gene rule | PMID
(3R)-3-Hydroxybutanoyl-[acyl-carrier-protein] hydro-lyase | (R)-3-Hydroxyoctanoyl-[acyl-carrier protein] ⇌ (2E)-Octenoyl-[acp] + H2O | cytosol | 2.3.1.85, 2.3.1.86, 4.2.1.58 | bin_38.peg.2327 or bin_38.peg.2597 | -
(3R)-3-Hydroxybutanoyl-[acyl-carrier-protein] hydro-lyase | (R)-3-Hydroxybutanoyl-[acyl-carrier protein] ⇌ But-2-enoyl-[acyl-carrier protein] + H2O | cytosol | 4.2.1.58 | bin_38.peg.2597 or bin_38.peg.2327 | -
(3R)-3-Hydroxypalmitoyl-[acyl-carrier-protein] hydro-lyase | HMA ⇌ (2E)-Tetradecenoyl-[acp] + H2O | cytosol | 2.3.1.85, 2.3.1.86, 4.2.1.59 | bin_38.peg.2327 | -
[Acyl-carrier-protein] acetyltransferase | hexadecanoyl-acp + CoA + H+ ⇌ Palmitoyl-CoA + ACP | cytosol | - | bin_38.peg.2028 | -
Malonyl-CoA:[acyl-carrier-protein] S-malonyltransferase | H+ + Malonyl-CoA + ACP ⇌ CoA + Malonyl-acyl-carrierprotein- | cytosol | 2.3.1.39, 2.3.1.85, 2.3.1.86 | bin_38.peg.2028 or bin_38.peg.1305 or bin_38.peg.2030 | -
butyryl-[acyl-carrier protein]:malonyl-[acyl-carrier-protein] C-acyltransferase (decarboxylating) | Butyryl-ACP + Malonyl-acyl-carrierprotein- → 3-Oxohexanoyl-[acp] + CO2 + ACP | cytosol | 2.3.1.179, 2.3.1.180, 2.3.1.41 | bin_38.peg.1293 or bin_38.peg.2326 or bin_38.peg.1521 or bin_38.peg.3309 or bin_38.peg.1292 or bin_38.peg.2031 | -
(3R)-3-Hydroxyhexanoyl-[acyl-carrier-protein]:NADP+ oxidoreductase | D-3-Hydroxyhexanoyl-[acp] + NADP ⇌ NADPH + 3-Oxohexanoyl-[acp] | cytosol | 1.1.1.100, 2.3.1.85, 2.3.1.86 | bin_38.peg.2029 | -
acetyl-CoA:[acyl-carrier-protein] S-acetyltransferase | Acetyl-CoA + ACP ⇌ CoA + Acetyl-ACP | cytosol | 2.3.1.179, 2.3.1.180, 2.3.1.38 | bin_38.peg.1305 or bin_38.peg.2030 | -
Acyl-[acyl-carrier-protein]:malonyl-[acyl-carrier-protein] C-acyltransferase (decarboxylating) | Acetyl-ACP + Malonyl-acyl-carrierprotein- → CO2 + Acetoacetyl-ACP + ACP | cytosol | 2.3.1.179, 2.3.1.180, 2.3.1.41 | bin_38.peg.1293 or bin_38.peg.2326 or bin_38.peg.1521 or bin_38.peg.3309 or bin_38.peg.1292 or bin_38.peg.2031 | -
(3R)-3-Hydroxybutanoyl-[acyl-carrier protein]:NADP+ oxidoreductase | NADP + (R)-3-Hydroxybutanoyl-[acyl-carrier protein] ⇌ NADPH + Acetoacetyl-ACP | cytosol | 1.1.1.100, 2.3.1.85, 2.3.1.86 | bin_38.peg.2029 | -
hexanoyl-[acyl-carrier protein]:malonyl-[acyl-carrier-protein] C-acyltransferase (decarboxylating) | Hexanoyl-ACP + H+ + Malonyl-acyl-carrierprotein- → 3-oxooctanoyl-acp + CO2 + ACP | cytosol | 2.3.1.179, 2.3.1.180, 2.3.1.41 | bin_38.peg.1293 or bin_38.peg.2326 or bin_38.peg.1521 or bin_38.peg.3309 or bin_38.peg.1292 or bin_38.peg.2031 | -
(3R)-3-Hydroxyoctanoyl-[acyl-carrier-protein]:NADP+ oxidoreductase | NADP + (R)-3-Hydroxyoctanoyl-[acyl-carrier protein] ⇌ NADPH + H+ + 3-oxooctanoyl-acp | cytosol | 1.1.1.100, 2.3.1.85, 2.3.1.86 | bin_38.peg.2029 | -
FabH | Acetyl-CoA + Malonyl-acyl-carrierprotein- → Acetoacetyl-ACP + CoA + CO2 | cytosol | 2.3.1.180 | bin_38.peg.2026 | -
Decanoyl-[acyl-carrier protein]:malonyl-[acyl-carrier-protein] C-acyltransferase (decarboxylating) | Decanoyl-ACP + Malonyl-acyl-carrierprotein- → 3-oxododecanoyl-acp + CO2 + ACP | cytosol | 2.3.1.179, 2.3.1.180, 2.3.1.41 | bin_38.peg.1293 or bin_38.peg.2326 or bin_38.peg.1521 or bin_38.peg.3309 or bin_38.peg.1292 or bin_38.peg.2031 | -
(3R)-3-Hydroxydodecanoyl-[acyl-carrier-protein]:NADP+ oxidoreductase | D-3-Hydroxydodecanoyl-[acp] + NADP ⇌ NADPH + 3-oxododecanoyl-acp | cytosol | 1.1.1.100, 2.3.1.85, 2.3.1.86 | bin_38.peg.2029 | -
dodecanoyl-[acyl-carrier-protein]:malonyl-[acyl-carrier-protein] C-acyltransferase (decarboxylating) | Dodecanoyl-ACP + Malonyl-acyl-carrierprotein- → 3-oxotetradecanoyl-acp + CO2 + ACP | cytosol | 2.3.1.179, 2.3.1.180, 2.3.1.41 | bin_38.peg.1293 or bin_38.peg.2326 or bin_38.peg.1521 or bin_38.peg.3309 or bin_38.peg.1292 or bin_38.peg.2031 | -
(3R)-3-Hydroxytetradecanoyl-[acyl-carrier-protein]:NADP+ oxidoreductase | NADP + HMA ⇌ NADPH + 3-oxotetradecanoyl-acp | cytosol | 1.1.1.100, 2.3.1.85, 2.3.1.86 | bin_38.peg.2029 | -
Tetradecanoyl-[acyl-carrier protein]:malonyl-[acyl-carrier-protein] C-acyltransferase (decarboxylating) | Myristoyl-ACP + Malonyl-acyl-carrierprotein- → CO2 + 3-oxohexadecanoyl-acp + ACP | cytosol | 2.3.1.179, 2.3.1.180, 2.3.1.41 | bin_38.peg.1293 or bin_38.peg.2326 or bin_38.peg.1521 or bin_38.peg.3309 or bin_38.peg.1292 or bin_38.peg.2031 | -
(3R)-3-Hydroxypalmitoyl-[acyl-carrier-protein]:NADP+ oxidoreductase | R-3-hydroxypalmitoyl-acyl-carrierprotein- + NADP ⇌ 3-oxohexadecanoyl-acp + NADPH | cytosol | 1.1.1.100, 2.3.1.85, 2.3.1.86 | bin_38.peg.2029 | -
Octanoyl-[acyl-carrier protein]:malonyl-[acyl-carrier-protein] C-acyltransferase (decarboxylating) | Octanoyl-ACP + Malonyl-acyl-carrierprotein- → CO2 + 3-oxodecanoyl-acp + ACP | cytosol | 2.3.1.179, 2.3.1.180, 2.3.1.41 | bin_38.peg.1293 or bin_38.peg.2326 or bin_38.peg.1521 or bin_38.peg.3309 or bin_38.peg.1292 or bin_38.peg.2031 | -
(3R)-3-Hydroxydecanoyl-[acyl-carrier-protein]:NADP+ oxidoreductase | (R)-3-Hydroxydecanoyl-[acyl-carrier protein] + NADP ⇌ 3-oxodecanoyl-acp + NADPH + H+ | cytosol | 1.1.1.100, 2.3.1.85, 2.3.1.86 | bin_38.peg.2029 | -
(3R)-3-Hydroxybutanoyl-[acyl-carrier-protein] hydro-lyase | D-3-Hydroxyhexanoyl-[acp] ⇌ (2E)-Hexenoyl-[acp] + H2O | cytosol | 2.3.1.85, 2.3.1.86, 4.2.1.58 | bin_38.peg.2597 or bin_38.peg.2327 | -
Palmitate:CoA ligase (AMP-forming) | ATP + CoA + Palmitate → PPi + AMP + H+ + Palmitoyl-CoA | cytosol | 6.2.1.3 | bin_38.peg.2165 | -
(3R)-3-Hydroxybutanoyl-[acyl-carrier-protein] hydro-lyase | D-3-Hydroxydodecanoyl-[acp] ⇌ (2E)-Dodecenoyl-[acp] + H2O | cytosol | 2.3.1.85, 2.3.1.86, 4.2.1.58 | bin_38.peg.2597 or bin_38.peg.2327 | -
Acetyl-CoA:carbon-dioxide ligase (ADP-forming) | ATP + Acetyl-CoA + H2CO3 → ADP + Phosphate + H+ + Malonyl-CoA | cytosol | 6.4.1.2 | bin_38.peg.167 or bin_38.peg.2602 | -
(3R)-3-Hydroxypalmitoyl-[acyl-carrier-protein] hydro-lyase | R-3-hydroxypalmitoyl-acyl-carrierprotein- ⇌ (2E)-Hexadecenoyl-[acp] + H2O | cytosol | 2.3.1.85, 2.3.1.86, 4.2.1.61 | bin_38.peg.2327 or bin_38.peg.2597 | -
(3R)-3-Hydroxybutanoyl-[acyl-carrier-protein] hydro-lyase | (R)-3-Hydroxydecanoyl-[acyl-carrier protein] ⇌ (2E)-Decenoyl-[acp] + H2O + H+ | cytosol | 2.3.1.85, 2.3.1.86, 4.2.1.58 | bin_38.peg.2327 | -
decenoyl-[acyl-carrier-protein] delta2-trans-delta3-cis-isomerase | (2E)-Decenoyl-[acp] ⇌ cis-3-Decenoyl-[acyl-carrier protein] | cytosol | 5.3.3.14 | bin_38.peg.2327 or bin_38.peg.2327 | -